Citric acid cycle in Cellulomonas massiliensis JC225
Subsystem of AGORA2 Cellulomonas massiliensis JC225, a genome-scale metabolic model of Cellulomonas massiliensis JC225, version 2.01. It holds 17 reactions and 12 genes.

1. aconitase (half-reaction A, Citrate hydro-lyase) (ACONTa), EC 4.2.1.3
   Citrate ⇌ cis-Aconitate + H2O  (cytosol)
   Genes: HGCM_RS11550 and HGCM_RS11550

2. aconitase (half-reaction B, Isocitrate hydro-lyase) (ACONTb), EC 4.2.1.3
   cis-Aconitate + H2O ⇌ Isocitrate  (cytosol)
   Genes: HGCM_RS11550 and HGCM_RS11550

3. Isocitrate lyase (ICL), EC 4.1.3.1
   Isocitrate → glyoxylate + Succinate  (cytosol)
   Genes: HGCM_RS04460

4. succinate dehydrogenase (SUCD1), EC 1.3.5.2
   FAD + Succinate ⇌ FADH2 + Fumarate  (cytosol)
   Genes: HGCM_RS00485 or HGCM_RS00490 or (unknown gene and HGCM_RS00500 and HGCM_RS00495)

5. fumarate reductase (FRD2), EC 1.3.99.1
   Fumarate + Menaquinol 8 → Menaquinone 8 + Succinate  (cytosol)
   Genes: HGCM_RS00495 or (unknown gene and HGCM_RS00490 and unknown genes and HGCM_RS00485) or (HGCM_RS00500 and HGCM_RS00495)

6. Malate dehydrogenase (menaquinone 8 as acceptor) (MDH3), EC 1.1.5.4
   L-malate + Menaquinone 8 → Menaquinol 8 + Oxaloacetate  (cytosol)
   Genes: HGCM_RS12570

7. Malate Dehydrogenase (MDH), EC 1.1.1.299, 1.1.1.37
   L-malate + NAD+ ⇌ H+ + NADH + Oxaloacetate  (cytosol)
   Genes: HGCM_RS08585

8. Oxaloacetate synthase, reversible (OAASr), EC 2.3.3.1, 2.3.3.3, 4.1.3.7
   Citrate + CoA + H+ ⇌ Acetyl-CoA + H2O + Oxaloacetate  (cytosol)
   Genes: HGCM_RS00595

9. phosphoenolpyruvate carboxykinase (PPCK), EC 4.1.1.49
   ATP + Oxaloacetate → ADP + CO2 + Phosphoenolpyruvate  (cytosol)

10. succinate dehydrogenase (irreversible) (SUCDi), EC 1.3.5.2
   Ubiquinone-8 + Succinate → Fumarate + Ubiquinol-8  (cytosol)
   Genes: HGCM_RS00495 or (unknown gene and HGCM_RS00490 and unknown genes and HGCM_RS00485) or (HGCM_RS00500 and HGCM_RS00495)

11. fumarate reductase (FRD3), EC 1.3.99.1
   2-Demethylmenaquinol 8 + Fumarate → 2-Demethylmenaquinone 8 + Succinate  (cytosol)
   Genes: HGCM_RS00495 or unknown genes and HGCM_RS00485 and unknown gene and HGCM_RS00490 and unknown gene) or (HGCM_RS00500 and HGCM_RS00495)

12. succinyl-CoA synthetase (ADP-forming) (SUCOAS), EC 6.2.1.5
   ATP + CoA + Succinate ⇌ ADP + phosphate + Succinyl-CoA  (cytosol)
   Genes: HGCM_RS08525 and HGCM_RS08530

13. fumarate reductase (FRD7), EC 1.3.99.1
   Fumarate + Ubiquinol-8 → Ubiquinone-8 + Succinate  (cytosol)

14. Fumarase (FUM), EC 4.2.1.2
   Fumarate + H2O ⇌ L-malate  (cytosol)
   Genes: HGCM_RS07835

15. (S)-Malate:FAD oxidoreductase, irreversible (MALFADOi)
   FAD + L-malate → FADH2 + Oxaloacetate  (cytosol)
   Genes: HGCM_RS12570

16. Malate dehydrogenase (ubiquinone 8 as acceptor) (MDH2), EC 1.1.5.4
   L-malate + Ubiquinone-8 → Oxaloacetate + Ubiquinol-8  (cytosol)
   Genes: HGCM_RS12570

17. succinate dehyrdogenase (SUCD4), EC 1.3.99.1
   FADH2 + Ubiquinone-8 ⇌ FAD + Ubiquinol-8  (cytosol)
   Genes: (HGCM_RS00495 and HGCM_RS00500) or HGCM_RS00485 or HGCM_RS00490